A KEGG organism pathway
Organism: Eucalyptus grandis (rose gum) (Eukaryotes > Plants > Eudicots > Myrtle family)
Genes are placed on KEGG's reference pathway by orthology. The organism may not use every step.

Reaction sequence 1
(1) Nitrate => Nitrite. Nitrite + NAD+ + H2O <=> Nitrate + NADH + H+ (R00794, EC 1.7.1.1, 1.7.1.2). Catalysed by nitrate reductase (NAD(P)H): 104450466. Alternatively: Nitrite + NADP+ + H2O <=> Nitrate + NADPH + H+ (R00796, EC 1.7.1.2, 1.7.1.3). Catalysed by nitrate reductase (NAD(P)H): 104450466.
(2) Nitrite => Ammonia. Ammonia + 2 H2O + 6 Oxidized ferredoxin <=> Nitrite + 6 Reduced ferredoxin + 6 H+ (R00790, EC 1.7.7.1). Catalysed by ferredoxin-nitrite reductase: 104418735.

The pathway described above: Nitrogen cycle - Eucalyptus grandis (rose gum)
KEGG pathway egr01310
Class: Pathway map

Modules complete in this genome
- Assimilatory nitrate reduction, nitrate => ammonia (M00531)
